Reactions with no subsystem in Saccharomyces cerevisiae S288C (part 23 of 25)
Subsystem of GECKO model of TFA model of The Consensus Genome-Scale Metabolic Model of Yeast (SchubertP/DeleteriousGenes), a genome-scale metabolic model of Saccharomyces cerevisiae S288C. It holds 4794 reactions and 1145 genes.

reaction | equation | compartment | EC | gene rule | PMID
V_PC_P53730: conc prot P53730 | total protein pool [cytoplasm] => Dol-P-Man:Man(7)GlcNAc(2)-PP-Dol alpha-1,6-mannosyltransferase [endoplasmic reticulum] | several | - | ALG12 | -
V_PC_P00724: conc prot P00724 | total protein pool [cytoplasm] => Invertase 2 [extracellular] | several | - | SUC2 | -
V_PC_P47013: conc prot P47013 | total protein pool [cytoplasm] => Dihydrosphingosine 1-phosphate phosphatase LCB3 [endoplasmic reticulum] | several | - | LCB3 | -
V_PC_P17898: conc prot P17898 | total protein pool [cytoplasm] => Cholinephosphotransferase 1 [endoplasmic reticulum membrane] | several | - | CPT1 | -
V_PC_P07347: conc prot P07347 | total protein pool => N-terminal acetyltransferase A complex catalytic subunit ARD1 | cytoplasm | - | ARD1 | -
V_PC_P19881: conc prot P19881 | total protein pool => Phosphoglycolate phosphatase | cytoplasm | - | PHO13 | -
V_PC_Q06328: conc prot Q06328 | total protein pool => Vacuolar arginine/histidine antiporter YPQ2 | cytoplasm | - | YPQ2 | -
V_PC_P15700: conc prot P15700 | total protein pool => Uridylate kinase | cytoplasm | - | URA6 | -
V_PC_P53629: conc prot P53629 | total protein pool [cytoplasm] => Sterol O-acyltransferase 2 [endoplasmic reticulum membrane] | several | - | ARE2 | -
V_PC_P39007: conc prot P39007 | total protein pool [cytoplasm] => Dolichyl-diphosphooligosaccharide--protein glycosyltransferase subunit STT3 [endoplasmic reticulum] | several | - | STT3 | -
V_PC_P33421: conc prot P33421 | total protein pool [cytoplasm] => Succinate dehydrogenase [ubiquinone] cytochrome b subunit, mitochondrial [mitochondrion] | several | - | SDH3 | -
V_PC_P42222: conc prot P42222 | total protein pool => Enolase-related protein 3 | cytoplasm | - | ERR3 | -
V_PC_P38242: conc prot P38242 | total protein pool => UDP-N-acetylglucosamine transferase subunit ALG14 | cytoplasm | - | ALG14 | -
V_PC_P38812: conc prot P38812 | total protein pool [cytoplasm] => Phosphatidylglycerophosphatase GEP4, mitochondrial [mitochondrial membrane] | several | - | GEP4 | -
V_PC_P40363: conc prot P40363 | total protein pool => S-formylglutathione hydrolase | cytoplasm | - | YJL068C | -
V_PC_P47190: conc prot P47190 | total protein pool [cytoplasm] => Dolichyl-phosphate-mannose--protein mannosyltransferase 3 [endoplasmic reticulum] | several | - | PMT3 | -
V_PC_P32340: conc prot P32340 | total protein pool [cytoplasm] => Rotenone-insensitive NADH-ubiquinone oxidoreductase, mitochondrial [mitochondrion] | several | - | NDI1 | -
V_PC_Q03266: conc prot Q03266 | total protein pool => Aminodeoxychorismate lyase | cytoplasm | - | ABZ2 | -
V_PC_P39713: conc prot P39713 | total protein pool => Probable diacetyl reductase [(R)-acetoin forming] 2 | cytoplasm | - | BDH2 | -
V_PC_P39105: conc prot P39105 | total protein pool [cytoplasm] => Lysophospholipase 1 [cell envelope] | several | - | PLB1 | -
V_PC_Q06667: conc prot Q06667 | total protein pool [cytoplasm] => Inositol-pentakisphosphate 2-kinase [nucleus] | several | - | IPK1 | -
V_PC_P27809: conc prot P27809 | total protein pool [cytoplasm] => Glycolipid 2-alpha-mannosyltransferase [Golgi] | several | - | KRE2 | -
V_PC_P38998: conc prot P38998 | total protein pool => Saccharopine dehydrogenase [NAD(+), L-lysine-forming] | cytoplasm | - | LYS1 | -
V_PC_P38115: conc prot P38115 | total protein pool => D-arabinose dehydrogenase [NAD(P)+] heavy chain | cytoplasm | - | ARA1 | -
V_PC_P08465: conc prot P08465 | total protein pool => Homoserine O-acetyltransferase | cytoplasm | - | MET2 | -
V_PC_P09950: conc prot P09950 | total protein pool [cytoplasm] => 5-aminolevulinate synthase, mitochondrial [mitochondrion] | several | - | HEM1 | -
V_PC_P49435: conc prot P49435 | total protein pool => Adenine phosphoribosyltransferase 1 | cytoplasm | - | APT1 | -
V_PC_P21264: conc prot P21264 | total protein pool => Phosphoribosylaminoimidazole carboxylase | cytoplasm | - | ADE2 | -
V_PC_P32386: conc prot P32386 | total protein pool => ATP-dependent bile acid permease | cytoplasm | - | YBT1 | -
V_PC_P32190: conc prot P32190 | total protein pool => Glycerol kinase | cytoplasm | - | GUT1 | -
V_PC_P19657: conc prot P19657 | total protein pool => Plasma membrane ATPase 2 | cytoplasm | - | PMA2 | -
V_PC_Q03579: conc prot Q03579 | total protein pool [cytoplasm] => Ceramide synthase subunit LIP1 [endoplasmic reticulum] | several | - | LIP1 | -
V_PC_P25613: conc prot P25613 | total protein pool => Accumulation of dyads protein 2 | cytoplasm | - | ADY2 | -
V_PC_P32465: conc prot P32465 | total protein pool => Low-affinity glucose transporter HXT1 | cytoplasm | - | HXT1 | -
V_PC_P33333: conc prot P33333 | total protein pool [cytoplasm] => 1-acyl-sn-glycerol-3-phosphate acyltransferase [endoplasmic reticulum membrane] | several | - | SLC1 | -
V_PC_P18239: conc prot P18239 | total protein pool => ADP/ATP translocase 2 | cytoplasm | - | PET9 | -
V_PC_P37292: conc prot P37292 | total protein pool [cytoplasm] => Serine hydroxymethyltransferase, mitochondrial [mitochondrion] | several | - | SHM1 | -
V_PC_P38113: conc prot P38113 | total protein pool => Alcohol dehydrogenase 5 | cytoplasm | - | ADH5 | -
V_PC_Q00055: conc prot Q00055 | total protein pool => Glycerol-3-phosphate dehydrogenase [NAD(+)] 1 | cytoplasm | - | GPD1 | -
V_PC_P39683: conc prot P39683 | total protein pool => Nicotinate phosphoribosyltransferase | cytoplasm | - | NPT1 | -
V_PC_P22140: conc prot P22140 | total protein pool [cytoplasm] => Choline/ethanolaminephosphotransferase 1 [endoplasmic reticulum membrane] | several | - | EPT1 | -
V_PC_Q08269: conc prot Q08269 | total protein pool => Magnesium transporter ALR1 | cytoplasm | - | ALR1 | -
V_PC_P10659: conc prot P10659 | total protein pool => S-adenosylmethionine synthase 1 | cytoplasm | - | SAM1 | -
V_PC_P53164: conc prot P53164 | total protein pool [cytoplasm] => NAD-capped RNA hydrolase NPY1 [peroxisome] | several | - | NPY1 | -
V_PC_P10614: conc prot P10614 | total protein pool => Lanosterol 14-alpha demethylase CYP51 | cytoplasm | - | ERG11 | -
V_PC_P15703: conc prot P15703 | total protein pool [cytoplasm] => Glucan 1,3-beta-glucosidase [extracellular] | several | - | BGL2 | -
V_PC_P26725: conc prot P26725 | total protein pool [cytoplasm] => Probable mannosyltransferase YUR1 [Golgi] | several | - | YUR1 | -
V_PC_P38791: conc prot P38791 | total protein pool => Deoxyhypusine synthase | cytoplasm | - | DYS1 | -
V_PC_P31755: conc prot P31755 | total protein pool [cytoplasm] => Initiation-specific alpha-1,6-mannosyltransferase [endoplasmic reticulum] | several | - | OCH1 | -
V_PC_Q04894: conc prot Q04894 | total protein pool => NADP-dependent alcohol dehydrogenase 6 | cytoplasm | - | ADH6 | -
V_PC_P25358: conc prot P25358 | total protein pool [cytoplasm] => Fatty acid elongase 2 [endoplasmic reticulum membrane] | several | - | ELO2 | -
V_PC_Q02046: conc prot Q02046 | total protein pool => Methylenetetrahydrofolate dehydrogenase [NAD(+)] | cytoplasm | - | MTD1 | -
V_PC_P04037: conc prot P04037 | total protein pool => Cytochrome c oxidase subunit 4, mitochondrial | cytoplasm | - | COX4 | -
V_PC_P32895: conc prot P32895 | total protein pool => Ribose-phosphate pyrophosphokinase 1 | cytoplasm | - | PRS1 | -
V_PC_P00931: conc prot P00931 | total protein pool => Tryptophan synthase | cytoplasm | - | TRP5 | -
V_PC_P28239: conc prot P28239 | total protein pool [cytoplasm] => Inorganic pyrophosphatase, mitochondrial [mitochondrion] | several | - | PPA2 | -
V_PC_P08067: conc prot P08067 | total protein pool => Cytochrome b-c1 complex subunit Rieske, mitochondrial | cytoplasm | - | RIP1 | -
V_PC_P53283: conc prot P53283 | total protein pool => Polyamine transporter 2 | cytoplasm | - | TPO2 | -
V_PC_P40345: conc prot P40345 | total protein pool [cytoplasm] => Phospholipid:diacylglycerol acyltransferase [endoplasmic reticulum membrane] | several | - | LRO1 | -
V_PC_P19145: conc prot P19145 | total protein pool => General amino-acid permease GAP1 | cytoplasm | - | GAP1 | -
V_PC_Q06497: conc prot Q06497 | total protein pool => Peroxisomal adenine nucleotide transporter 1 | cytoplasm | - | ANT1 | -
V_PC_P11353: conc prot P11353 | total protein pool => Oxygen-dependent coproporphyrinogen-III oxidase | cytoplasm | - | HEM13 | -
V_PC_P36148: conc prot P36148 | total protein pool [cytoplasm] => Glycerol-3-phosphate O-acyltransferase 2 [endoplasmic reticulum membrane] | several | - | GPT2 | -
V_PC_Q07993: conc prot Q07993 | total protein pool => D-xylulose reductase | cytoplasm | - | XYL2 | -
V_PC_P37303: conc prot P37303 | total protein pool => Low specificity L-threonine aldolase | cytoplasm | - | GLY1 | -
V_PC_P25332: conc prot P25332 | total protein pool => Ribokinase | cytoplasm | - | RBK1 | -
V_PC_P50277: conc prot P50277 | total protein pool => Adenosylmethionine-8-amino-7-oxononanoate aminotransferase | cytoplasm | - | BIO3 | -
V_PC_Q12074: conc prot Q12074 | total protein pool => Spermidine synthase SPE3 | cytoplasm | - | SPE3 | -
V_PC_P48813: conc prot P48813 | total protein pool => High-affinity glutamine permease | cytoplasm | - | GNP1 | -
V_PC_P23202: conc prot P23202 | total protein pool => Transcriptional regulator URE2 | cytoplasm | - | URE2 | -
V_PC_P20107: conc prot P20107 | total protein pool [cytoplasm] => Vacuolar zinc transporter ZRC1 [mitochondrion] | several | - | ZRC1 | -
V_PC_P00331: conc prot P00331 | total protein pool => Alcohol dehydrogenase 2 | cytoplasm | - | ADH2 | -
V_PC_P12684: conc prot P12684 | total protein pool => 3-hydroxy-3-methylglutaryl-coenzyme A reductase 2 | cytoplasm | - | HMG2 | -
V_PC_Q05584: conc prot Q05584 | total protein pool => Hydroxyacylglutathione hydrolase, cytoplasmic isozyme | cytoplasm | - | GLO2 | -
V_PC_P00572: conc prot P00572 | total protein pool => Thymidylate kinase | cytoplasm | - | CDC8 | -
V_PC_P30606: conc prot P30606 | total protein pool => Myo-inositol transporter 2 | cytoplasm | - | ITR2 | -
V_PC_P53871: conc prot P53871 | total protein pool => Probable glutamine amidotransferase DUG3 | cytoplasm | - | DUG3 | -
V_PC_P38992: conc prot P38992 | total protein pool [cytoplasm] => Sphingolipid C4-hydroxylase SUR2 [endoplasmic reticulum] | several | - | SUR2 | -
V_PC_P42941: conc prot P42941 | total protein pool => Phosphoserine phosphatase | cytoplasm | - | SER2 | -
V_PC_P32842: conc prot P32842 | total protein pool => V-type proton ATPase subunit c' | cytoplasm | - | VMA11 | -
V_PC_P07263: conc prot P07263 | total protein pool => Histidine--tRNA ligase, mitochondrial | cytoplasm | - | HTS1 | -
V_PC_P00927: conc prot P00927 | total protein pool [cytoplasm] => Threonine dehydratase, mitochondrial [mitochondrion] | several | - | ILV1 | -
V_PC_Q08985: conc prot Q08985 | total protein pool => Homocysteine S-methyltransferase 2 | cytoplasm | - | SAM4 | -
V_PC_P38077: conc prot P38077 | total protein pool => ATP synthase subunit gamma, mitochondrial | cytoplasm | - | ATP3 | -
V_PC_P14180: conc prot P14180 | total protein pool => Chitin synthase 2 | cytoplasm | - | CHS2 | -
V_PC_P38145: conc prot P38145 | total protein pool => Riboflavin synthase | cytoplasm | - | RIB5 | -
V_PC_P43123: conc prot P43123 | total protein pool => UDP-N-acetylglucosamine pyrophosphorylase | cytoplasm | - | QRI1 | -
V_PC_P38787: conc prot P38787 | total protein pool => 2-dehydropantoate 2-reductase | cytoplasm | - | PAN5 | -
V_PC_P53312: conc prot P53312 | total protein pool [cytoplasm] => Succinate--CoA ligase [ADP-forming] subunit beta, mitochondrial [mitochondrion] | several | - | LSC2 | -
V_PC_Q08227: conc prot Q08227 | total protein pool [cytoplasm] => Phosphatidylinositol 4,5-bisphosphate 5-phosphatase INP54 [endoplasmic reticulum membrane] | several | - | INP54 | -
V_PC_Q99312: conc prot Q99312 | total protein pool => IMP-specific 5'-nucleotidase 1 | cytoplasm | - | ISN1 | -
V_PC_P53630: conc prot P53630 | total protein pool => Dethiobiotin synthetase | cytoplasm | - | BIO4 | -
V_PC_P49090: conc prot P49090 | total protein pool => Asparagine synthetase [glutamine-hydrolyzing] 2 | cytoplasm | - | ASN2 | -
V_PC_P17649: conc prot P17649 | total protein pool => 4-aminobutyrate aminotransferase | cytoplasm | - | UGA1 | -
V_PC_P46961: conc prot P46961 | total protein pool => Phosphatidylinositol N-acetylglucosaminyltransferase GPI2 subunit | cytoplasm | - | GPI2 | -
V_PC_P12683: conc prot P12683 | total protein pool => 3-hydroxy-3-methylglutaryl-coenzyme A reductase 1 | cytoplasm | - | HMG1 | -
V_PC_P00359: conc prot P00359 | total protein pool => Glyceraldehyde-3-phosphate dehydrogenase 3 | cytoplasm | - | TDH3 | -
V_PC_P25360: conc prot P25360 | total protein pool => Inorganic phosphate transporter PHO87 | cytoplasm | - | PHO87 | -
V_PC_P07170: conc prot P07170 | total protein pool => Adenylate kinase | cytoplasm | - | ADK1 | -
V_PC_P39708: conc prot P39708 | total protein pool => NADP-specific glutamate dehydrogenase 2 | cytoplasm | - | GDH3 | -
V_PC_P38211: conc prot P38211 | total protein pool [cytoplasm] => GPI mannosyltransferase 2 [endoplasmic reticulum] | several | - | GPI18 | -
V_PC_P32579: conc prot P32579 | total protein pool => Threonylcarbamoyl-AMP synthase | cytoplasm | - | SUA5 | -
V_PC_P00420: conc prot P00420 | total protein pool => Cytochrome c oxidase subunit 3 | cytoplasm | - | COX3 | -
V_PC_P32347: conc prot P32347 | total protein pool => Uroporphyrinogen decarboxylase | cytoplasm | - | HEM12 | -
V_PC_Q02196: conc prot Q02196 | total protein pool => Adenylyl-sulfate kinase | cytoplasm | - | MET14 | -
V_PC_P0CX09: conc prot P0CX09 | total protein pool => Mannitol dehydrogenase 2 | cytoplasm | - | MAN2 | -
V_PC_P36076: conc prot P36076 | total protein pool => Coenzyme A biosynthesis protein 3 | cytoplasm | - | CAB3 | -
V_PC_Q12359: conc prot Q12359 | total protein pool => Ammonia transport outward protein 3 | cytoplasm | - | ATO3 | -
V_PC_P00830: conc prot P00830 | total protein pool => ATP synthase subunit beta, mitochondrial | cytoplasm | - | ATP2 | -
V_PC_Q08295: conc prot Q08295 | total protein pool => Oligo-1,6-glucosidase IMA2 | cytoplasm | - | IMA2 | -
V_PC_P81451: conc prot P81451 | total protein pool => ATP synthase subunit K, mitochondrial | cytoplasm | - | ATP19 | -
V_PC_Q06236: conc prot Q06236 | total protein pool [cytoplasm] => Mitochondrial inner membrane protein SHH4 [mitochondrion] | several | - | SHH4 | -
V_PC_P38971: conc prot P38971 | total protein pool => Basic amino-acid permease | cytoplasm | - | ALP1 | -
V_PC_P39012: conc prot P39012 | total protein pool [cytoplasm] => GPI transamidase component GAA1 [endoplasmic reticulum] | several | - | GAA1 | -
V_PC_P38196: conc prot P38196 | total protein pool => Uridine permease | cytoplasm | - | FUI1 | -
V_PC_P23900: conc prot P23900 | total protein pool => Glycerol uptake/efflux facilitator protein | cytoplasm | - | FPS1 | -
V_PC_P00447: conc prot P00447 | total protein pool [cytoplasm] => Superoxide dismutase [Mn], mitochondrial [mitochondrion] | several | - | SOD2 | -
V_PC_P08425: conc prot P08425 | total protein pool [cytoplasm] => Phenylalanine--tRNA ligase, mitochondrial [mitochondrion] | several | - | MSF1 | -
V_PC_P47088: conc prot P47088 | total protein pool [cytoplasm] => GPI mannosyltransferase 1 [endoplasmic reticulum] | several | - | GPI14 | -
V_PC_P43581: conc prot P43581 | total protein pool => Hexose transporter HXT10 | cytoplasm | - | HXT10 | -
V_PC_Q99321: conc prot Q99321 | total protein pool => Diphosphoinositol polyphosphate phosphohydrolase DDP1 | cytoplasm | - | DDP1 | -
V_PC_P52489: conc prot P52489 | total protein pool => Pyruvate kinase 2 | cytoplasm | - | PYK2 | -
V_PC_P32366: conc prot P32366 | total protein pool => V-type proton ATPase subunit d | cytoplasm | - | VMA6 | -
V_PC_P21826: conc prot P21826 | total protein pool => Malate synthase 2 | cytoplasm | - | DAL7 | -
V_PC_Q06321: conc prot Q06321 | total protein pool => Sterol 3-beta-glucosyltransferase | cytoplasm | - | ATG26 | -
V_PC_P40559: conc prot P40559 | total protein pool [cytoplasm] => Phosphatidylinositol 4,5-bisphosphate 5-phosphatase INP51 [cell envelope] | several | - | INP51 | -
V_PC_P00163: conc prot P00163 | total protein pool => Cytochrome b | cytoplasm | - | COB | -
V_PC_P32318: conc prot P32318 | total protein pool => Thiamine thiazole synthase | cytoplasm | - | THI4 | -
V_PC_P39726: conc prot P39726 | total protein pool [cytoplasm] => Glycine cleavage system H protein, mitochondrial [mitochondrion] | several | - | GCV3 | -
V_PC_P36035: conc prot P36035 | total protein pool => Carboxylic acid transporter protein homolog | cytoplasm | - | JEN1 | -
V_PC_Q06636: conc prot Q06636 | total protein pool [cytoplasm] => Glycosylphosphatidylinositol anchor biosynthesis protein 11 [endoplasmic reticulum] | several | - | GPI11 | -
V_PC_Q04585: conc prot Q04585 | total protein pool => D-ribulokinase YDR109C | cytoplasm | - | YDR109C | -
V_PC_Q08438: conc prot Q08438 | total protein pool => Phosphopantothenoylcysteine decarboxylase subunit VHS3 | cytoplasm | - | VHS3 | -
V_PC_P40308: conc prot P40308 | total protein pool [cytoplasm] => Triacylglycerol lipase 3 [lipid particle] | several | - | TGL3 | -
V_PC_Q12010: conc prot Q12010 | total protein pool => Vacuolar lysine transporter YPQ1 | cytoplasm | - | YPQ1 | -
V_PC_P47039: conc prot P47039 | total protein pool => Probable kynurenine--oxoglutarate transaminase BNA3 | cytoplasm | - | BNA3 | -
V_PC_P38230: conc prot P38230 | total protein pool => Zeta-crystallin | cytoplasm | - | ZTA1 | -
V_PC_P33327: conc prot P33327 | total protein pool => NAD-specific glutamate dehydrogenase | cytoplasm | - | GDH2 | -
V_PC_P00815: conc prot P00815 | total protein pool => Histidine biosynthesis trifunctional protein [Includes: Phosphoribosyl-AMP cyclohydrolase | cytoplasm | - | HIS4 | -
V_PC_P11325: conc prot P11325 | total protein pool [cytoplasm] => Leucine--tRNA ligase, mitochondrial [mitochondrion] | several | - | NAM2 | -
V_PC_P49089: conc prot P49089 | total protein pool => Asparagine synthetase [glutamine-hydrolyzing] 1 | cytoplasm | - | ASN1 | -
V_PC_P39111: conc prot P39111 | total protein pool => V-type proton ATPase subunit F | cytoplasm | - | VMA7 | -
V_PC_P32473: conc prot P32473 | total protein pool [cytoplasm] => Pyruvate dehydrogenase E1 component subunit beta, mitochondrial [mitochondrion] | several | - | PDB1 | -
V_PC_P39518: conc prot P39518 | total protein pool [cytoplasm] => Long-chain-fatty-acid--CoA ligase 2 [peroxisome] | several | - | FAA2 | -
V_PC_Q07648: conc prot Q07648 | total protein pool => D-aminoacyl-tRNA deacylase | cytoplasm | - | DTD1 | -
V_PC_P08678: conc prot P08678 | total protein pool => Adenylate cyclase | cytoplasm | - | CYR1 | -
V_PC_Q12436: conc prot Q12436 | total protein pool => Low-affinity zinc transporter ZRT2 | cytoplasm | - | ZRT2 | -
V_PC_P23776: conc prot P23776 | total protein pool [cytoplasm] => Glucan 1,3-beta-glucosidase I/II [extracellular] | several | - | EXG1 | -
V_PC_P53206: conc prot P53206 | total protein pool [cytoplasm] => Putative mitochondrial cysteine synthase [mitochondrion] | several | - | MCY1 | -
V_PC_P39004: conc prot P39004 | total protein pool => High-affinity hexose transporter HXT7 | cytoplasm | - | HXT7 | -
V_PC_P54885: conc prot P54885 | total protein pool => Gamma-glutamyl phosphate reductase | cytoplasm | - | PRO2 | -
V_PC_P32377: conc prot P32377 | total protein pool => Diphosphomevalonate decarboxylase | cytoplasm | - | MVD1 | -
V_PC_P33330: conc prot P33330 | total protein pool => Phosphoserine aminotransferase | cytoplasm | - | SER1 | -
V_PC_Q00764: conc prot Q00764 | total protein pool => Alpha,alpha-trehalose-phosphate synthase [UDP-forming] 56 kDa subunit | cytoplasm | - | TPS1 | -
V_PC_P27514: conc prot P27514 | total protein pool => Low-affinity phosphate transporter PHO91 | cytoplasm | - | PHO91 | -
V_PC_P17064: conc prot P17064 | total protein pool => Purine-cytosine permease FCY2 | cytoplasm | - | FCY2 | -
V_PC_P15179: conc prot P15179 | total protein pool [cytoplasm] => Aspartate--tRNA ligase, mitochondrial [mitochondrion] | several | - | MSD1 | -
V_PC_P28817: conc prot P28817 | total protein pool [cytoplasm] => Small ribosomal subunit protein mS47 [mitochondrion] | several | - | EHD3 | -
V_PC_Q08992: conc prot Q08992 | total protein pool => Probable glutathione-independent glyoxalase HSP32 | cytoplasm | - | HSP32 | -
V_PC_P27796: conc prot P27796 | total protein pool [cytoplasm] => 3-ketoacyl-CoA thiolase, peroxisomal [peroxisome] | several | - | POT1 | -
V_PC_P53685: conc prot P53685 | total protein pool [cytoplasm] => NAD-dependent protein deacetylase HST1 [nucleus] | several | - | HST1 | -
V_PC_Q06408: conc prot Q06408 | total protein pool => Transaminated amino acid decarboxylase | cytoplasm | - | ARO10 | -
V_PC_P29029: conc prot P29029 | total protein pool => Endochitinase | cytoplasm | - | CTS1 | -
V_PC_P40099: conc prot P40099 | total protein pool => 5-formyltetrahydrofolate cyclo-ligase | cytoplasm | - | FAU1 | -
V_PC_P48445: conc prot P48445 | total protein pool => Biotin--protein ligase | cytoplasm | - | BPL1 | -
V_PC_P53824: conc prot P53824 | total protein pool => Probable pyridoxal 5'-phosphate synthase subunit SNZ2 | cytoplasm | - | SNZ2 | -
V_PC_Q05016: conc prot Q05016 | total protein pool => NADP-dependent 3-hydroxy acid dehydrogenase | cytoplasm | - | ORA1 | -
V_PC_P15202: conc prot P15202 | total protein pool [cytoplasm] => Peroxisomal catalase A [peroxisome] | several | - | CTA1 | -
V_PC_P15365: conc prot P15365 | total protein pool => Allantoate permease | cytoplasm | - | DAL5 | -
V_PC_P05373: conc prot P05373 | total protein pool => Delta-aminolevulinic acid dehydratase | cytoplasm | - | HEM2 | -
V_PC_Q12458: conc prot Q12458 | total protein pool => Aldehyde reductase YPR1 | cytoplasm | - | YPR1 | -
V_PC_P32603: conc prot P32603 | total protein pool [cytoplasm] => Sporulation-specific glucan 1,3-beta-glucosidase [extracellular] | several | - | SPR1 | -
V_PC_P19414: conc prot P19414 | total protein pool [cytoplasm] => Aconitate hydratase, mitochondrial [mitochondrion] | several | - | ACO1 | -
V_PC_P23968: conc prot P23968 | total protein pool => V-type proton ATPase subunit c'' | cytoplasm | - | VMA16 | -
V_PC_P41735: conc prot P41735 | total protein pool [cytoplasm] => 5-demethoxyubiquinone hydroxylase, mitochondrial [mitochondrion] | several | - | CAT5 | -
V_PC_Q12320: conc prot Q12320 | total protein pool [cytoplasm] => Hydroxyacylglutathione hydrolase, mitochondrial [mitochondrion] | several | - | GLO4 | -
V_PC_P43544: conc prot P43544 | total protein pool => Probable pyridoxal 5'-phosphate synthase subunit SNO3 | cytoplasm | - | SNO3 | -
V_PC_Q12675: conc prot Q12675 | total protein pool => Phospholipid-transporting ATPase DNF2 | cytoplasm | - | DNF2 | -
V_PC_Q12211: conc prot Q12211 | total protein pool => tRNA pseudouridine synthase 1 | cytoplasm | - | PUS1 | -
V_PC_P25628: conc prot P25628 | total protein pool [cytoplasm] => Sterol O-acyltransferase 1 [endoplasmic reticulum membrane] | several | - | ARE1 | -
V_PC_P38074: conc prot P38074 | total protein pool => Protein arginine N-methyltransferase 1 | cytoplasm | - | HMT1 | -
V_PC_P13587: conc prot P13587 | total protein pool => Sodium/potassium exporting P-type ATPase 1 | cytoplasm | - | ENA1 | -
V_PC_P07250: conc prot P07250 | total protein pool [cytoplasm] => Inositol polyphosphate multikinase [nucleus] | several | - | ARG82 | -
V_PC_Q01217: conc prot Q01217 | total protein pool [cytoplasm] => Protein ARG5,6, mitochondrial [Cleaved into: N-acetyl-gamma-glutamyl-phosphate reductase [mitochondrion] | several | - | ARG56 | -
V_PC_P26637: conc prot P26637 | total protein pool => Leucine--tRNA ligase, cytoplasmic | cytoplasm | - | CDC60 | -
V_PC_P30952: conc prot P30952 | total protein pool => Malate synthase 1 | cytoplasm | - | MLS1 | -
V_PC_P17261: conc prot P17261 | total protein pool => Cystine transporter | cytoplasm | - | ERS1 | -
V_PC_P43567: conc prot P43567 | total protein pool => Alanine--glyoxylate aminotransferase 1 | cytoplasm | - | AGX1 | -
V_PC_P00924: conc prot P00924 | total protein pool => Enolase 1 | cytoplasm | - | ENO1 | -
V_PC_Q06350: conc prot Q06350 | total protein pool => Sporulation-specific chitinase 2 | cytoplasm | - | CTS2 | -
V_PC_P00950: conc prot P00950 | total protein pool => Phosphoglycerate mutase 1 | cytoplasm | - | GPM1 | -
V_PC_P47169: conc prot P47169 | total protein pool => Sulfite reductase [NADPH] subunit beta | cytoplasm | - | MET5 | -
V_PC_P54115: conc prot P54115 | total protein pool => Magnesium-activated aldehyde dehydrogenase, cytosolic | cytoplasm | - | ALD6 | -
V_PC_Q12362: conc prot Q12362 | total protein pool => Bifunctional protein RIB2 [Includes: tRNA pseudouridine(32) synthase, cytoplasmic | cytoplasm | - | RIB2 | -
V_PC_P36165: conc prot P36165 | total protein pool [cytoplasm] => Triacylglycerol lipase 4 [lipid particle] | several | - | TGL4 | -
V_PC_P37291: conc prot P37291 | total protein pool => Serine hydroxymethyltransferase, cytosolic | cytoplasm | - | SHM2 | -
V_PC_P23254: conc prot P23254 | total protein pool => Transketolase 1 | cytoplasm | - | TKL1 | -
V_PC_P06700: conc prot P06700 | total protein pool [cytoplasm] => NAD-dependent histone deacetylase SIR2 [nucleus] | several | - | SIR2 | -
V_PC_P40017: conc prot P40017 | total protein pool => Carnitine O-acetyltransferase YAT2 | cytoplasm | - | YAT2 | -
V_PC_Q07830: conc prot Q07830 | total protein pool [cytoplasm] => GPI ethanolamine phosphate transferase 3 [endoplasmic reticulum] | several | - | GPI13 | -
V_PC_P0CX77: conc prot P0CX77 | total protein pool [cytoplasm] => L-asparaginase 2-2 [extracellular] | several | - | ASP3-2 | -
V_PC_P47185: conc prot P47185 | total protein pool => Hexose transporter HXT16 | cytoplasm | - | HXT16 | -
V_PC_P32567: conc prot P32567 | total protein pool [cytoplasm] => Phosphatidic acid phosphohydrolase 1 [endoplasmic reticulum membrane] | several | - | PAH1 | -
V_PC_P08524: conc prot P08524 | total protein pool => Farnesyl pyrophosphate synthase | cytoplasm | - | ERG20 | -
V_PC_P39932: conc prot P39932 | total protein pool => Sugar transporter STL1 | cytoplasm | - | STL1 | -
V_PC_P21592: conc prot P21592 | total protein pool [cytoplasm] => Protoheme IX farnesyltransferase, mitochondrial [mitochondrion] | several | - | COX10 | -
V_PC_P06780: conc prot P06780 | total protein pool => GTP-binding protein RHO1 | cytoplasm | - | RHO1 | -
V_PC_Q01519: conc prot Q01519 | total protein pool => Cytochrome c oxidase subunit 12, mitochondrial | cytoplasm | - | COX12 | -
V_PC_Q06346: conc prot Q06346 | total protein pool [cytoplasm] => Inositol phosphorylceramide synthase regulatory subunit KEI1 [Golgi] | several | - | KEI1 | -
V_PC_P53744: conc prot P53744 | total protein pool => 7-keto 8-aminopelargonic acid transporter | cytoplasm | - | BIO5 | -
V_PC_Q12452: conc prot Q12452 | total protein pool => 3-keto-steroid reductase ERG27 | cytoplasm | - | ERG27 | -
V_PC_P13045: conc prot P13045 | total protein pool => Protein GAL3 | cytoplasm | - | GAL3 | -
V_PC_Q06708: conc prot Q06708 | total protein pool [cytoplasm] => Vacuole morphology and inheritance protein 14 [vacuolar membrane] | several | - | VAC14 | -
V_PC_P07342: conc prot P07342 | total protein pool [cytoplasm] => Acetolactate synthase catalytic subunit, mitochondrial [mitochondrion] | several | - | ILV2 | -
V_PC_P38689: conc prot P38689 | total protein pool => Ribose-phosphate pyrophosphokinase 3 | cytoplasm | - | PRS3 | -
V_PC_P38913: conc prot P38913 | total protein pool => FAD synthase | cytoplasm | - | FAD1 | -
V_PC_P04807: conc prot P04807 | total protein pool => Hexokinase-2 | cytoplasm | - | HXK2 | -
V_PC_Q03161: conc prot Q03161 | total protein pool => Glucose-6-phosphate 1-epimerase | cytoplasm | - | YMR099C | -
V_PC_P32459: conc prot P32459 | total protein pool => Ureidoglycolate lyase | cytoplasm | - | DAL3 | -
V_PC_Q12198: conc prot Q12198 | total protein pool => Homocysteine/cysteine synthase | cytoplasm | - | HSU1 | -
V_PC_P32191: conc prot P32191 | total protein pool [cytoplasm] => Glycerol-3-phosphate dehydrogenase, mitochondrial [mitochondrion] | several | - | GUT2 | -
V_PC_Q06625: conc prot Q06625 | total protein pool => Glycogen debranching enzyme | cytoplasm | - | GDB1 | -
V_PC_Q04792: conc prot Q04792 | total protein pool => Glutamate decarboxylase | cytoplasm | - | GAD1 | -
V_PC_P53078: conc prot P53078 | total protein pool => Suppressor of disruption of TFIIS | cytoplasm | - | SDT1 | -
V_PC_Q12251: conc prot Q12251 | total protein pool => Uncharacterized mitochondrial carrier YPR011C | cytoplasm | - | MRX21 | -
V_PC_P38071: conc prot P38071 | total protein pool [cytoplasm] => Enoyl-[acyl-carrier-protein] reductase, mitochondrial [mitochondrion] | several | - | ETR1 | -
V_PC_P40897: conc prot P40897 | total protein pool => Oligopeptide transporter 1 | cytoplasm | - | OPT1 | -
V_PC_P50094: conc prot P50094 | total protein pool => Inosine-5'-monophosphate dehydrogenase 4 | cytoplasm | - | IMD4 | -
V_PC_Q12283: conc prot Q12283 | total protein pool [cytoplasm] => Malonyl CoA-acyl carrier protein transacylase, mitochondrial [mitochondrion] | several | - | MCT1 | -
V_PC_P53896: conc prot P53896 | total protein pool [cytoplasm] => GPI mannosyltransferase 2 subunit PGA1 [endoplasmic reticulum] | several | - | PGA1 | -
V_PC_P38143: conc prot P38143 | total protein pool => Glutathione peroxidase-like peroxiredoxin 2 | cytoplasm | - | GPX2 | -
V_PC_P37297: conc prot P37297 | total protein pool [cytoplasm] => Phosphatidylinositol 4-kinase STT4 [cell envelope] | several | - | STT4 | -
V_PC_P07257: conc prot P07257 | total protein pool => Cytochrome b-c1 complex subunit 2, mitochondrial | cytoplasm | - | QCR2 | -
V_PC_Q99190: conc prot Q99190 | total protein pool [cytoplasm] => Very-long-chain enoyl-CoA reductase [endoplasmic reticulum membrane] | several | - | TSC13 | -
V_PC_P19807: conc prot P19807 | total protein pool => Choline transporter | cytoplasm | - | HNM1 | -
V_PC_P21524: conc prot P21524 | total protein pool => Ribonucleoside-diphosphate reductase large chain 1 | cytoplasm | - | RNR1 | -
V_PC_Q03653: conc prot Q03653 | total protein pool [cytoplasm] => Protein EFR3 [cell envelope] | several | - | EFR3 | -
V_PC_P38967: conc prot P38967 | total protein pool => Tryptophan permease | cytoplasm | - | TAT2 | -
V_PC_P43571: conc prot P43571 | total protein pool [cytoplasm] => GPI inositol-deacylase [endoplasmic reticulum] | several | - | BST1 | -
V_PC_P0CX10: conc prot P0CX10 | total protein pool => Enolase-related protein 1 | cytoplasm | - | ERR1 | -
V_PC_P38139: conc prot P38139 | total protein pool [cytoplasm] => Lipid droplet hydrolase 1 [lipid particle] | several | - | LDH1 | -
V_PC_Q04119: conc prot Q04119 | total protein pool => Endopolyphosphatase | cytoplasm | - | PPN1 | -
V_PC_Q03723: conc prot Q03723 | total protein pool [cytoplasm] => Dolichyl-diphosphooligosaccharide--protein glycosyltransferase subunit OST6 [endoplasmic reticulum] | several | - | OST6 | -
V_PC_P43636: conc prot P43636 | total protein pool => Alpha-1,3/1,6-mannosyltransferase ALG2 | cytoplasm | - | ALG2 | -
V_PC_P39924: conc prot P39924 | total protein pool => Hexose transporter HXT13 | cytoplasm | - | HXT13 | -
V_PC_P06174: conc prot P06174 | total protein pool => Uroporphyrinogen-III synthase | cytoplasm | - | HEM4 | -
V_PC_P31381: conc prot P31381 | total protein pool => Nucleoside transporter FUN26 | cytoplasm | - | FUN26 | -
V_PC_Q02783: conc prot Q02783 | total protein pool => Mitochondrial inner membrane magnesium transporter MFM1 | cytoplasm | - | MFM1 | -
V_PC_P47180: conc prot P47180 | total protein pool [cytoplasm] => Polygalacturonase [extracellular] | several | - | PGU1 | -
V_PC_P04801: conc prot P04801 | total protein pool => Threonine--tRNA ligase, cytoplasmic | cytoplasm | - | THS1 | -
V_PC_P19955: conc prot P19955 | total protein pool [cytoplasm] => Alpha-ketoglutarate dehydrogenase subunit 4, mitochondrial [mitochondrion] | several | - | KGD4 | -
V_PC_P38954: conc prot P38954 | total protein pool [cytoplasm] => Inositolphosphotransferase 1 [Golgi] | several | - | IPT1 | -
V_PC_P53099: conc prot P53099 | total protein pool => Vitamin B6 transporter TPN1 | cytoplasm | - | TPN1 | -
V_PC_P38988: conc prot P38988 | total protein pool => Mitochondrial GTP/GDP carrier protein 1 | cytoplasm | - | GGC1 | -
V_PC_P47011: conc prot P47011 | total protein pool => Glycogenin-2 | cytoplasm | - | GLG2 | -
V_PC_Q03786: conc prot Q03786 | total protein pool => Probable gluconokinase | cytoplasm | - | YDR248C | -
V_PC_Q04728: conc prot Q04728 | total protein pool [cytoplasm] => Arginine biosynthesis bifunctional protein ArgJ, mitochondrial [mitochondrion] | several | - | ARG7 | -
V_PC_P40107: conc prot P40107 | total protein pool => GDP-mannose transporter 1 | cytoplasm | - | VRG4 | -
V_PC_P53390: conc prot P53390 | total protein pool => Ammonium transporter MEP3 | cytoplasm | - | MEP3 | -
V_PC_P22434: conc prot P22434 | total protein pool => 3',5'-cyclic-nucleotide phosphodiesterase 1 | cytoplasm | - | PDE1 | -
V_PC_P53934: conc prot P53934 | total protein pool => Carnosine N-methyltransferase | cytoplasm | - | YNL092W | -
V_PC_P50264: conc prot P50264 | total protein pool => Polyamine oxidase FMS1 | cytoplasm | - | FMS1 | -
V_PC_P25580: conc prot P25580 | total protein pool [cytoplasm] => Protein PBN1 [endoplasmic reticulum] | several | - | PBN1 | -
V_PC_P40885: conc prot P40885 | total protein pool => Hexose transporter HXT9 | cytoplasm | - | HXT9 | -
V_PC_Q04174: conc prot Q04174 | total protein pool [cytoplasm] => GPI mannosyltransferase 4 [endoplasmic reticulum] | several | - | SMP3 | -
V_PC_P22855: conc prot P22855 | total protein pool [cytoplasm] => Alpha-mannosidase [vacuole] | several | - | AMS1 | -
V_PC_P39535: conc prot P39535 | total protein pool => Low-affinity phosphate transporter PHO90 | cytoplasm | - | PHO90 | -
V_PC_P36421: conc prot P36421 | total protein pool => Tyrosine--tRNA ligase, cytoplasmic | cytoplasm | - | TYS1 | -
V_PC_P32614: conc prot P32614 | total protein pool => Fumarate reductase 1 | cytoplasm | - | FRD1 | -
V_PC_P50942: conc prot P50942 | total protein pool => Polyphosphatidylinositol phosphatase INP52 | cytoplasm | - | INP52 | -
V_PC_P00560: conc prot P00560 | total protein pool => Phosphoglycerate kinase | cytoplasm | - | PGK1 | -
V_PC_Q12525: conc prot Q12525 | total protein pool => Homocysteine S-methyltransferase 1 | cytoplasm | - | MHT1 | -
V_PC_P53909: conc prot P53909 | total protein pool => Adenine deaminase | cytoplasm | - | AAH1 | -
V_PC_P32798: conc prot P32798 | total protein pool [cytoplasm] => Vacuolar zinc transporter COT1 [mitochondrion] | several | - | COT1 | -
V_PC_Q99258: conc prot Q99258 | total protein pool => 3,4-dihydroxy-2-butanone 4-phosphate synthase | cytoplasm | - | RIB3 | -
V_PC_Q12001: conc prot Q12001 | total protein pool [cytoplasm] => Dolichyl pyrophosphate Man9GlcNAc2 alpha-1,3-glucosyltransferase [endoplasmic reticulum] | several | - | ALG6 | -
V_PC_P54113: conc prot P54113 | total protein pool => Bifunctional purine biosynthesis protein ADE16 [Includes: Phosphoribosylaminoimidazolecarboxamide formyltransferase | cytoplasm | - | ADE16 | -
V_PC_P28777: conc prot P28777 | total protein pool => Chorismate synthase ARO2 | cytoplasm | - | ARO2 | -
V_PC_P38995: conc prot P38995 | total protein pool => Copper-transporting ATPase | cytoplasm | - | CCC2 | -
V_PC_P40581: conc prot P40581 | total protein pool => Glutathione peroxidase-like peroxiredoxin HYR1 | cytoplasm | - | HYR1 | -
V_PC_P07283: conc prot P07283 | total protein pool => Phosphomannomutase | cytoplasm | - | SEC53 | -
V_PC_P80210: conc prot P80210 | total protein pool => Adenylosuccinate synthetase | cytoplasm | - | ADE12 | -
V_PC_P10869: conc prot P10869 | total protein pool => Aspartokinase | cytoplasm | - | HOM3 | -
V_PC_Q04458: conc prot Q04458 | total protein pool => Fatty aldehyde dehydrogenase HFD1 | cytoplasm | - | HFD1 | -
V_PC_Q04301: conc prot Q04301 | total protein pool => Vacuolar basic amino acid transporter 1 | cytoplasm | - | VBA1 | -
V_PC_Q02891: conc prot Q02891 | total protein pool [cytoplasm] => Medium-chain fatty acid ethyl ester synthase/esterase 1 [mitochondrion] | several | - | EEB1 | -
V_PC_P18900: conc prot P18900 | total protein pool [cytoplasm] => Hexaprenyl pyrophosphate synthase, mitochondrial [mitochondrion] | several | - | COQ1 | -
V_PC_P00854: conc prot P00854 | total protein pool => ATP synthase subunit a | cytoplasm | - | ATP6 | -
V_PC_Q06592: conc prot Q06592 | total protein pool => Histone acetyltransferase HPA2 | cytoplasm | - | HPA2 | -
V_PC_P53746: conc prot P53746 | total protein pool => Ferric reductase transmembrane component 4 | cytoplasm | - | FRE4 | -
V_PC_P28274: conc prot P28274 | total protein pool => CTP synthase 1 | cytoplasm | - | URA7 | -
V_PC_Q12036: conc prot Q12036 | total protein pool [cytoplasm] => Mitochondrial holo-[acyl-carrier-protein] synthase [mitochondrion] | several | - | PPT2 | -
V_PC_Q12289: conc prot Q12289 | total protein pool => Mitochondrial carnitine carrier | cytoplasm | - | CRC1 | -
V_PC_P33734: conc prot P33734 | total protein pool => Imidazole glycerol phosphate synthase hisHF | cytoplasm | - | HIS7 | -
V_PC_P20048: conc prot P20048 | total protein pool => Dolichol kinase | cytoplasm | - | SEC59 | -
V_PC_P04802: conc prot P04802 | total protein pool => Aspartate--tRNA ligase, cytoplasmic | cytoplasm | - | DPS1 | -
V_PC_P42826: conc prot P42826 | total protein pool => Xylulose kinase | cytoplasm | - | XKS1 | -
V_PC_P07806: conc prot P07806 | total protein pool => Valine--tRNA ligase, mitochondrial | cytoplasm | - | VAS1 | -
V_PC_Q12375: conc prot Q12375 | total protein pool => Mitochondrial ornithine transporter 1 | cytoplasm | - | ORT1 | -
V_PC_Q12122: conc prot Q12122 | total protein pool [cytoplasm] => Homocitrate synthase, mitochondrial [nucleus] | several | - | LYS21 | -